A KEGG organism pathway
Organism: Geobacter sp. SVR (Prokaryotes > Bacteria > Thermodesulfobacteriota > Geobacter)
Derived from the reference map by orthology, which does not show that the pathway is active here.

## Reaction sequence 1
1) Pyruvate => (S)-2-Acetolactate. (S)-2-Acetolactate + CO2 <=> 2 Pyruvate (R00226, EC 2.2.1.6). Catalysed by acetolactate synthase I/II/III large subunit: ilvB_1 (GSVR_28020), ilvB_2 (GSVR_42780); acetolactate synthase I/III small subunit: ilvN (GSVR_28010).
2) (S)-2-Acetolactate <=> 3-Hydroxy-3-methyl-2-oxobutanoic acid (R05071, EC 1.1.1.86). Catalysed by ketol-acid reductoisomerase: ilvC (GSVR_28000).
3) 3-Hydroxy-3-methyl-2-oxobutanoic acid => (R)-2,3-Dihydroxy-3-methylbutanoate. (R)-2,3-Dihydroxy-3-methylbutanoate + NADP+ <=> 3-Hydroxy-3-methyl-2-oxobutanoic acid + NADPH + H+ (R04440, EC 1.1.1.86). Catalysed by ketol-acid reductoisomerase: ilvC.
- Alternative to steps 2-3: (S)-2-Acetolactate => (R)-2,3-Dihydroxy-3-methylbutanoate. (R)-2,3-Dihydroxy-3-methylbutanoate + NADP+ <=> (S)-2-Acetolactate + NADPH + H+ (R04439, EC 1.1.1.86). Catalysed by ketol-acid reductoisomerase: ilvC.
4) (R)-2,3-Dihydroxy-3-methylbutanoate => 3-Methyl-2-oxobutanoic acid. (R)-2,3-Dihydroxy-3-methylbutanoate <=> 3-Methyl-2-oxobutanoic acid + H2O (R04441, EC 4.2.1.9). Catalysed by dihydroxy-acid dehydratase: ilvD (GSVR_28030).
5) 3-Methyl-2-oxobutanoic acid <=> L-Valine. L-Valine + 2-Oxoglutarate <=> 3-Methyl-2-oxobutanoic acid + L-Glutamate (R01214, EC 2.6.1.42). Catalysed by branched-chain amino acid aminotransferase: ilvE (GSVR_29900).
6) New starting compound: 2-Oxobutanoate => (S)-2-Aceto-2-hydroxybutanoate. Pyruvate + 2-Oxobutanoate <=> (S)-2-Aceto-2-hydroxybutanoate + CO2 (R08648, EC 2.2.1.6). Catalysed by acetolactate synthase I/II/III large subunit: ilvB_1, ilvB_2; acetolactate synthase I/III small subunit: ilvN.
7) (S)-2-Aceto-2-hydroxybutanoate <=> (R)-3-Hydroxy-3-methyl-2-oxopentanoate (R05069, EC 1.1.1.86). Catalysed by ketol-acid reductoisomerase: ilvC.
8) (R)-3-Hydroxy-3-methyl-2-oxopentanoate => (R)-2,3-Dihydroxy-3-methylpentanoate. (R)-2,3-Dihydroxy-3-methylpentanoate + NADP+ <=> (R)-3-Hydroxy-3-methyl-2-oxopentanoate + NADPH + H+ (R05068, EC 1.1.1.86). Catalysed by ketol-acid reductoisomerase: ilvC.
9) (R)-2,3-Dihydroxy-3-methylpentanoate => (S)-3-Methyl-2-oxopentanoic acid. (R)-2,3-Dihydroxy-3-methylpentanoate <=> (S)-3-Methyl-2-oxopentanoic acid + H2O (R05070, EC 4.2.1.9). Catalysed by dihydroxy-acid dehydratase: ilvD.
10) (S)-3-Methyl-2-oxopentanoic acid <=> L-Isoleucine. L-Isoleucine + 2-Oxoglutarate <=> (S)-3-Methyl-2-oxopentanoic acid + L-Glutamate (R02199, EC 2.6.1.42). Catalysed by branched-chain amino acid aminotransferase: ilvE.

## Reaction sequence 2
1) L-Aspartate => 4-Phospho-L-aspartate. ATP + L-Aspartate <=> ADP + 4-Phospho-L-aspartate (R00480, EC 2.7.2.4). Catalysed by aspartate kinase: GSVR_28220.
2) 4-Phospho-L-aspartate => L-Aspartate 4-semialdehyde. L-Aspartate 4-semialdehyde + Orthophosphate + NADP+ <=> 4-Phospho-L-aspartate + NADPH + H+ (R02291, EC 1.2.1.11). Catalysed by aspartate-semialdehyde dehydrogenase: asd (GSVR_42060).
3) L-Aspartate 4-semialdehyde => (2S,4S)-4-Hydroxy-2,3,4,5-tetrahydrodipicolinate. L-Aspartate 4-semialdehyde + Pyruvate <=> (2S,4S)-4-Hydroxy-2,3,4,5-tetrahydrodipicolinate + H2O (R10147, EC 4.3.3.7). Catalysed by 4-hydroxy-tetrahydrodipicolinate synthase: dapA (GSVR_37560).
4) (2S,4S)-4-Hydroxy-2,3,4,5-tetrahydrodipicolinate => 2,3,4,5-Tetrahydrodipicolinate. 2,3,4,5-Tetrahydrodipicolinate + NAD+ + H2O <=> (2S,4S)-4-Hydroxy-2,3,4,5-tetrahydrodipicolinate + NADH + H+ (R04198, EC 1.17.1.8). Catalysed by 4-hydroxy-tetrahydrodipicolinate reductase: dapB (GSVR_37550). Alternatively: 2,3,4,5-Tetrahydrodipicolinate + NADP+ + H2O <=> (2S,4S)-4-Hydroxy-2,3,4,5-tetrahydrodipicolinate + NADPH + H+ (R04199, EC 1.17.1.8). Catalysed by 4-hydroxy-tetrahydrodipicolinate reductase: dapB.
5) 2,3,4,5-Tetrahydrodipicolinate => LL-2,6-Diaminoheptanedioate. LL-2,6-Diaminoheptanedioate + 2-Oxoglutarate <=> 2,3,4,5-Tetrahydrodipicolinate + L-Glutamate + H2O (R07613, EC 2.6.1.83). Catalysed by LL-diaminopimelate aminotransferase: dapL (GSVR_37500).
6) LL-2,6-Diaminoheptanedioate <=> meso-2,6-Diaminoheptanedioate (R02735, EC 5.1.1.7). Catalysed by diaminopimelate epimerase: dapF (GSVR_41520).
7) meso-2,6-Diaminoheptanedioate => L-Lysine. meso-2,6-Diaminoheptanedioate <=> L-Lysine + CO2 (R00451, EC 4.1.1.20). Catalysed by diaminopimelate decarboxylase: lysA (GSVR_37290).

## Reaction sequence 3
1) Phosphoenolpyruvate + D-Erythrose 4-phosphate => 2-Dehydro-3-deoxy-D-arabino-heptonate 7-phosphate. Phosphoenolpyruvate + D-Erythrose 4-phosphate + H2O <=> 2-Dehydro-3-deoxy-D-arabino-heptonate 7-phosphate + Orthophosphate (R01826, EC 2.5.1.54). Catalysed by 3-deoxy-7-phosphoheptulonate synthase: aroF (GSVR_27950); 3-deoxy-7-phosphoheptulonate synthase: aroG-2 (GSVR_29200), aroG-1 (GSVR_34160).
2) 2-Dehydro-3-deoxy-D-arabino-heptonate 7-phosphate => 3-Dehydroquinate. 2-Dehydro-3-deoxy-D-arabino-heptonate 7-phosphate <=> 3-Dehydroquinate + Orthophosphate (R03083, EC 4.2.3.4). Catalysed by 3-dehydroquinate synthase: GSVR_25890.
3) 3-Dehydroquinate => 3-Dehydroshikimate. 3-Dehydroquinate <=> 3-Dehydroshikimate + H2O (R03084, EC 4.2.1.10). Catalysed by 3-dehydroquinate dehydratase II: aroQ (GSVR_25870).
4) 3-Dehydroshikimate => Shikimate. Shikimate + NADP+ <=> 3-Dehydroshikimate + NADPH + H+ (R02413, EC 1.1.1.25). Catalysed by shikimate dehydrogenase: aroE (GSVR_14300).
5) Shikimate => Shikimate 3-phosphate. ATP + Shikimate <=> ADP + Shikimate 3-phosphate (R02412, EC 2.7.1.71). Catalysed by shikimate kinase: aroK (GSVR_14290), GSVR_28930.
6) Shikimate 3-phosphate => 5-O-(1-Carboxyvinyl)-3-phosphoshikimate. Phosphoenolpyruvate + Shikimate 3-phosphate <=> Orthophosphate + 5-O-(1-Carboxyvinyl)-3-phosphoshikimate (R03460, EC 2.5.1.19). Catalysed by 3-phosphoshikimate 1-carboxyvinyltransferase: aroA (GSVR_27750).
7) 5-O-(1-Carboxyvinyl)-3-phosphoshikimate => Chorismate. 5-O-(1-Carboxyvinyl)-3-phosphoshikimate <=> Chorismate + Orthophosphate (R01714, EC 4.2.3.5). Catalysed by chorismate synthase: aroC (GSVR_25900).

## Reaction sequence 4
1) Chorismate => Anthranilate. Chorismate + Ammonia <=> Anthranilate + Pyruvate + H2O (R00985, EC 4.1.3.27). Catalysed by anthranilate synthase component I: trpE (GSVR_29220); anthranilate synthase component II: trpG (GSVR_29230). Alternatively: Chorismate + L-Glutamine <=> Anthranilate + Pyruvate + L-Glutamate (R00986, EC 4.1.3.27). Catalysed by anthranilate synthase component I: trpE; anthranilate synthase component II: trpG.
2) Anthranilate => N-(5-Phospho-D-ribosyl)anthranilate. N-(5-Phospho-D-ribosyl)anthranilate + Diphosphate <=> Anthranilate + 5-Phospho-alpha-D-ribose 1-diphosphate (R01073, EC 2.4.2.18). Catalysed by anthranilate phosphoribosyltransferase: trpD (GSVR_14030).
3) N-(5-Phospho-D-ribosyl)anthranilate <=> 1-(2-Carboxyphenylamino)-1-deoxy-D-ribulose 5-phosphate (R03509, EC 5.3.1.24). Catalysed by phosphoribosylanthranilate isomerase: trpF (GSVR_12730).
4) 1-(2-Carboxyphenylamino)-1-deoxy-D-ribulose 5-phosphate => Indoleglycerol phosphate. 1-(2-Carboxyphenylamino)-1-deoxy-D-ribulose 5-phosphate <=> Indoleglycerol phosphate + CO2 + H2O (R03508, EC 4.1.1.48). Catalysed by indole-3-glycerol phosphate synthase: trpC (GSVR_14020).
5) Indoleglycerol phosphate => L-Tryptophan. L-Serine + Indoleglycerol phosphate <=> L-Tryptophan + D-Glyceraldehyde 3-phosphate + H2O (R02722, EC 4.2.1.20). Catalysed by tryptophan synthase alpha chain: trpA (GSVR_12930); tryptophan synthase beta chain: trpB_1 (GSVR_12710); tryptophan synthase beta chain: trpB_2 (GSVR_12740).

## Reaction sequence 5
1) L-Glutamate => N-Acetyl-L-glutamate. Acetyl-CoA + L-Glutamate <=> CoA + N-Acetyl-L-glutamate (R00259, EC 2.3.1.1). Catalysed by amino-acid N-acetyltransferase: argA (GSVR_34530); glutamate N-acetyltransferase / amino-acid N-acetyltransferase: argJ (GSVR_14060).
2) N-Acetyl-L-glutamate => N-Acetyl-L-glutamate 5-phosphate. ATP + N-Acetyl-L-glutamate <=> ADP + N-Acetyl-L-glutamate 5-phosphate (R02649, EC 2.7.2.8). Catalysed by acetylglutamate kinase: argB (GSVR_38520).
3) N-Acetyl-L-glutamate 5-phosphate => N-Acetyl-L-glutamate 5-semialdehyde. N-Acetyl-L-glutamate 5-semialdehyde + Orthophosphate + NADP+ <=> N-Acetyl-L-glutamate 5-phosphate + NADPH + H+ (R03443, EC 1.2.1.38). Catalysed by N-acetyl-gamma-glutamyl-phosphate reductase: argC (GSVR_39060).
4) N-Acetyl-L-glutamate 5-semialdehyde => N-Acetylornithine. N-Acetylornithine + 2-Oxoglutarate <=> N-Acetyl-L-glutamate 5-semialdehyde + L-Glutamate (R02283, EC 2.6.1.11). Catalysed by acetylornithine/N-succinyldiaminopimelate aminotransferase: argD (GSVR_38510).
5) N-Acetylornithine => L-Ornithine. N-Acetylornithine + H2O <=> Acetate + L-Ornithine (R00669, EC 3.5.1.16). Catalysed by acetylornithine deacetylase: argE (GSVR_31170). Alternatively: N-Acetylornithine + L-Glutamate <=> L-Ornithine + N-Acetyl-L-glutamate (R02282, EC 2.3.1.35). Catalysed by glutamate N-acetyltransferase / amino-acid N-acetyltransferase: argJ.

## Reaction sequence 6
1) Glycerone phosphate <=> D-Glyceraldehyde 3-phosphate. D-Glyceraldehyde 3-phosphate <=> Glycerone phosphate (R01015, EC 5.3.1.1). Catalysed by triosephosphate isomerase (TIM): tpi (GSVR_18530).
2) D-Glyceraldehyde 3-phosphate <=> 3-Phospho-D-glyceroyl phosphate. D-Glyceraldehyde 3-phosphate + Orthophosphate + NAD+ <=> 3-Phospho-D-glyceroyl phosphate + NADH + H+ (R01061, EC 1.2.1.12). Catalysed by glyceraldehyde 3-phosphate dehydrogenase (phosphorylating): gap (GSVR_12010), GSVR_14140, gapA (GSVR_18510).
3) 3-Phospho-D-glyceroyl phosphate <=> 3-Phospho-D-glycerate. ATP + 3-Phospho-D-glycerate <=> ADP + 3-Phospho-D-glyceroyl phosphate (R01512, EC 2.7.2.3). Catalysed by phosphoglycerate kinase: pgk (GSVR_18520).
4) 3-Phospho-D-glycerate <=> 2-Phospho-D-glycerate. 2-Phospho-D-glycerate <=> 3-Phospho-D-glycerate (R01518, EC 5.4.2.12). Catalysed by 2,3-bisphosphoglycerate-independent phosphoglycerate mutase: gpmI (GSVR_44010); 2,3-bisphosphoglycerate-independent phosphoglycerate mutase: apgM (GSVR_14670).
5) 2-Phospho-D-glycerate <=> Phosphoenolpyruvate. 2-Phospho-D-glycerate <=> Phosphoenolpyruvate + H2O (R00658, EC 4.2.1.11). Catalysed by enolase 1/2/3: eno_1 (GSVR_04870), eno_2 (GSVR_21000).
6) Phosphoenolpyruvate => Pyruvate. ATP + Pyruvate <=> ADP + Phosphoenolpyruvate (R00200, EC 2.7.1.40). Catalysed by pyruvate kinase: pyk (GSVR_18140).

## Reaction sequence 7
1) D-Fructose 6-phosphate + D-Glyceraldehyde 3-phosphate <=> D-Erythrose 4-phosphate + D-Xylulose 5-phosphate (R01067, EC 2.2.1.1). Catalysed by transketolase: GSVR_33550, tkt (GSVR_34180).
2) D-Erythrose 4-phosphate + D-Fructose 6-phosphate <=> Sedoheptulose 7-phosphate + D-Glyceraldehyde 3-phosphate. Sedoheptulose 7-phosphate + D-Glyceraldehyde 3-phosphate <=> D-Erythrose 4-phosphate + D-Fructose 6-phosphate (R08575, EC 2.2.1.2). Catalysed by transaldolase: tal (GSVR_00500), GSVR_33540.
3) Sedoheptulose 7-phosphate + D-Glyceraldehyde 3-phosphate <=> D-Ribose 5-phosphate + D-Xylulose 5-phosphate (R01641, EC 2.2.1.1). Catalysed by transketolase: GSVR_33550, tkt.
4) D-Xylulose 5-phosphate <=> D-Ribulose 5-phosphate. D-Ribulose 5-phosphate <=> D-Xylulose 5-phosphate (R01529, EC 5.1.3.1). Catalysed by ribulose-phosphate 3-epimerase: rpe (GSVR_06590).
5) D-Ribulose 5-phosphate <=> D-Ribose 5-phosphate. D-Ribose 5-phosphate <=> D-Ribulose 5-phosphate (R01056, EC 5.3.1.6). Catalysed by ribose 5-phosphate isomerase B: rpiB (GSVR_22290).

## Reaction sequence 8
1) Oxaloacetate + Acetyl-CoA => Citrate. Citrate + CoA <=> Acetyl-CoA + H2O + Oxaloacetate (R00351, EC 2.3.3.1). Catalysed by citrate synthase: gltA (GSVR_26930).
2) Citrate => Isocitrate. Citrate <=> cis-Aconitate + H2O (R01325, EC 4.2.1.3). Catalysed by aconitate hydratase 2 / 2-methylisocitrate dehydratase: acnB (GSVR_22850). Then: Isocitrate <=> cis-Aconitate + H2O (R01900, EC 4.2.1.3). Catalysed by aconitate hydratase 2 / 2-methylisocitrate dehydratase: acnB. Alternatively: Citrate <=> Isocitrate (R01324, EC 4.2.1.3). Catalysed by aconitate hydratase 2 / 2-methylisocitrate dehydratase: acnB.
3) Isocitrate => 2-Oxoglutarate. Isocitrate + NADP+ <=> Oxalosuccinate + NADPH + H+ (R01899, EC 1.1.1.42). Catalysed by isocitrate dehydrogenase: icd_1 (GSVR_20080), icd_2 (GSVR_20090). Then: Oxalosuccinate <=> 2-Oxoglutarate + CO2 (R00268, EC 1.1.1.42). Catalysed by isocitrate dehydrogenase: icd_1, icd_2. Alternatively: Isocitrate + NADP+ <=> 2-Oxoglutarate + CO2 + NADPH + H+ (R00267, EC 1.1.1.42). Catalysed by isocitrate dehydrogenase: icd_1, icd_2.

## Reaction sequence 9
1) L-Glutamate => L-Glutamyl 5-phosphate. ATP + L-Glutamate <=> ADP + L-Glutamyl 5-phosphate (R00239, EC 2.7.2.11). Catalysed by glutamate 5-kinase: proB (GSVR_08980).
2) L-Glutamyl 5-phosphate => L-Glutamate 5-semialdehyde. L-Glutamate 5-semialdehyde + Orthophosphate + NADP+ <=> L-Glutamyl 5-phosphate + NADPH + H+ (R03313, EC 1.2.1.41). Catalysed by glutamate-5-semialdehyde dehydrogenase: proA (GSVR_40390).
3) L-Glutamate 5-semialdehyde => (S)-1-Pyrroline-5-carboxylate. L-Glutamate 5-semialdehyde <=> (S)-1-Pyrroline-5-carboxylate + H2O (R03314). Non-enzymatic.
4) (S)-1-Pyrroline-5-carboxylate => L-Proline. L-Proline + NADP+ <=> (S)-1-Pyrroline-5-carboxylate + NADPH + H+ (R01251, EC 1.5.1.2). Catalysed by pyrroline-5-carboxylate reductase: proC (GSVR_35550).

## Reaction sequence 10
1) Carbamoyl phosphate + L-Ornithine => L-Citrulline. Carbamoyl phosphate + L-Ornithine <=> Orthophosphate + L-Citrulline (R01398, EC 2.1.3.3). Catalysed by ornithine carbamoyltransferase: argF (GSVR_38500).
2) L-Citrulline + L-Aspartate => N-(L-Arginino)succinate. ATP + L-Citrulline + L-Aspartate <=> AMP + Diphosphate + N-(L-Arginino)succinate (R01954, EC 6.3.4.5). Catalysed by argininosuccinate synthase: argG (GSVR_38490).
3) N-(L-Arginino)succinate => L-Arginine + Fumarate. N-(L-Arginino)succinate <=> Fumarate + L-Arginine (R01086, EC 4.3.2.1). Catalysed by argininosuccinate lyase: argH (GSVR_38460).

## Reaction sequence 11
1) L-Serine => O-Acetyl-L-serine. L-Serine + Acetyl-CoA <=> O-Acetyl-L-serine + CoA (R00586, EC 2.3.1.30). Catalysed by serine O-acetyltransferase: cysE-1 (GSVR_14370), cysE (GSVR_24350).
2) O-Acetyl-L-serine + Hydrogen sulfide => L-Cysteine. O-Acetyl-L-serine + Hydrogen sulfide <=> L-Cysteine + Acetate (R00897, EC 2.5.1.47). Catalysed by cysteine synthase: GSVR_16910, GSVR_24660.

## Reaction sequence 12 (genes listed for only part of it)
1) 5-Phospho-alpha-D-ribose 1-diphosphate => 1-(5-Phospho-D-ribosyl)-ATP. 1-(5-Phospho-D-ribosyl)-ATP + Diphosphate <=> ATP + 5-Phospho-alpha-D-ribose 1-diphosphate (R01071, EC 2.4.2.17). Catalysed by ATP phosphoribosyltransferase: hisG2 (GSVR_07050), hisG1 (GSVR_10280); ATP phosphoribosyltransferase regulatory subunit: hisZ (GSVR_39770).
2) 1-(5-Phospho-D-ribosyl)-ATP => Phosphoribosyl-AMP. 1-(5-Phospho-D-ribosyl)-ATP + H2O <=> Phosphoribosyl-AMP + Diphosphate (R04035, EC 3.6.1.31). Catalysed by phosphoribosyl-ATP pyrophosphohydrolase: hisE (GSVR_09040).
3) Phosphoribosyl-AMP => 5-(5-Phospho-D-ribosylaminoformimino)-1-(5-phosphoribosyl)-imidazole-4-carboxamide. Phosphoribosyl-AMP + H2O <=> 5-(5-Phospho-D-ribosylaminoformimino)-1-(5-phosphoribosyl)-imidazole-4-carboxamide (R04037, EC 3.5.4.19). Catalysed by phosphoribosyl-AMP cyclohydrolase: hisI (GSVR_10270).
4) 5-(5-Phospho-D-ribosylaminoformimino)-1-(5-phosphoribosyl)-imidazole-4-carboxamide <=> N-(5'-Phospho-D-1'-ribulosylformimino)-5-amino-1-(5''-phospho-D-ribosyl)-4-imidazolecarboxamide (R04640, EC 5.3.1.16). Catalysed by phosphoribosylformimino-5-aminoimidazole carboxamide ribotide isomerase: hisA (GSVR_09060).
5) N-(5'-Phospho-D-1'-ribulosylformimino)-5-amino-1-(5''-phospho-D-ribosyl)-4-imidazolecarboxamide => D-erythro-1-(Imidazol-4-yl)glycerol 3-phosphate. N-(5'-Phospho-D-1'-ribulosylformimino)-5-amino-1-(5''-phospho-D-ribosyl)-4-imidazolecarboxamide + L-Glutamine <=> D-erythro-1-(Imidazol-4-yl)glycerol 3-phosphate + 1-(5'-Phosphoribosyl)-5-amino-4-imidazolecarboxamide + L-Glutamate (R04558, EC 4.3.2.10). Catalysed by imidazole glycerol-phosphate synthase subunit HisF: hisF (GSVR_09050); imidazole glycerol-phosphate synthase subunit HisH: hisH (GSVR_09070).
6) D-erythro-1-(Imidazol-4-yl)glycerol 3-phosphate => 3-(Imidazol-4-yl)-2-oxopropyl phosphate. D-erythro-1-(Imidazol-4-yl)glycerol 3-phosphate <=> 3-(Imidazol-4-yl)-2-oxopropyl phosphate + H2O (R03457, EC 4.2.1.19). Catalysed by imidazoleglycerol-phosphate dehydratase: hisB (GSVR_07080).
7) 3-(Imidazol-4-yl)-2-oxopropyl phosphate => L-Histidinol phosphate. L-Histidinol phosphate + 2-Oxoglutarate <=> 3-(Imidazol-4-yl)-2-oxopropyl phosphate + L-Glutamate (R03243, EC 2.6.1.9). Catalysed by histidinol-phosphate aminotransferase: hisC (GSVR_07070).
8) L-Histidinol phosphate => L-Histidinol. Reaction R03013. No gene is listed for this step.
9) L-Histidinol => L-Histidinal. L-Histidinol + NAD+ <=> L-Histidinal + NADH + H+ (R03012, EC 1.1.1.23). Catalysed by histidinol dehydrogenase: hisD (GSVR_07060).
10) L-Histidinal => L-Histidine. L-Histidinal + H2O + NAD+ <=> L-Histidine + NADH + H+ (R01163, EC 1.1.1.23). Catalysed by histidinol dehydrogenase: hisD.

## Reaction sequence 13 (genes listed for only part of it)
1) L-Aspartate => 4-Phospho-L-aspartate. Reaction R00480 (GSVR_28220), as in step 1 of reaction sequence 2.
2) 4-Phospho-L-aspartate => L-Aspartate 4-semialdehyde. Reaction R02291 (asd), as in step 2 of reaction sequence 2.
3) L-Aspartate 4-semialdehyde => L-Homoserine. L-Homoserine + NAD+ <=> L-Aspartate 4-semialdehyde + NADH + H+ (R01773, EC 1.1.1.3). Catalysed by homoserine dehydrogenase: hom (GSVR_12750). Alternatively: L-Homoserine + NADP+ <=> L-Aspartate 4-semialdehyde + NADPH + H+ (R01775, EC 1.1.1.3). Catalysed by homoserine dehydrogenase: hom.
4) L-Homoserine => O-Succinyl-L-homoserine. Succinyl-CoA + L-Homoserine <=> CoA + O-Succinyl-L-homoserine (R01777, EC 2.3.1.46). Catalysed by homoserine O-acetyltransferase/O-succinyltransferase: metX (GSVR_40210).
5) O-Succinyl-L-homoserine => L-Cystathionine. Reaction R03260. No gene is listed for this step.
6) From the product of step 3: L-Homoserine => O-Phospho-L-homoserine. Reaction R01771. No gene is listed for this step.
7) O-Phospho-L-homoserine => L-Cystathionine. Reaction R13363. No gene is listed for this step.
8) L-Cystathionine => L-Homocysteine. L-Cystathionine + H2O <=> L-Homocysteine + Ammonia + Pyruvate (R01286, EC 4.4.1.13). Catalysed by cysteine-S-conjugate beta-lyase: metC-1 (GSVR_31660), metC-2 (GSVR_31690); cysteine-S-conjugate beta-lyase: GSVR_36080.
9) L-Homocysteine => L-Methionine. 5-Methyltetrahydrofolate + L-Homocysteine <=> Tetrahydrofolate + L-Methionine (R00946, EC 2.1.1.13). Catalysed by 5-methyltetrahydrofolate--homocysteine methyltransferase: GSVR_00540, metH (GSVR_31950); methionine synthase / methylenetetrahydrofolate reductase (NADH): metF-2 (GSVR_00620).

## Reaction sequence 14
1) Chorismate <=> Prephenate (R01715, EC 5.4.99.5). Catalysed by chorismate mutase: GSVR_22410; chorismate mutase / prephenate dehydratase: pheA (GSVR_27770).
2) Prephenate => Phenylpyruvate. Prephenate <=> Phenylpyruvate + H2O + CO2 (R01373, EC 4.2.1.51). Catalysed by chorismate mutase / prephenate dehydratase: pheA.
3) Phenylpyruvate => L-Phenylalanine. L-Phenylalanine + 2-Oxoglutarate <=> Phenylpyruvate + L-Glutamate (R00694, EC 2.6.1.1, 2.6.1.9). Catalysed by histidinol-phosphate aminotransferase: hisC; aspartate aminotransferase: GSVR_14550.

## Reaction sequence 15
1) Chorismate => Prephenate. Reaction R01715 (GSVR_22410, pheA), as in step 1 of reaction sequence 14.
2) Prephenate => 3-(4-Hydroxyphenyl)pyruvate. Prephenate + NAD+ <=> 3-(4-Hydroxyphenyl)pyruvate + CO2 + NADH + H+ (R01728, EC 1.3.1.12). Catalysed by prephenate dehydrogenase: tyrA (GSVR_27760).
3) 3-(4-Hydroxyphenyl)pyruvate => L-Tyrosine. L-Tyrosine + 2-Oxoglutarate <=> 3-(4-Hydroxyphenyl)pyruvate + L-Glutamate (R00734, EC 2.6.1.1, 2.6.1.9). Catalysed by histidinol-phosphate aminotransferase: hisC; aspartate aminotransferase: GSVR_14550.

## Reaction sequence 16 (genes listed for only part of it)
1) Pyruvate => (R)-2-Methylmalate. Reaction R07399. No gene is listed for this step.
2) (R)-2-Methylmalate => 2-Methylmaleate. (R)-2-Methylmalate <=> 2-Methylmaleate + H2O (R03896, EC 4.2.1.35). Catalysed by 3-isopropylmalate/(R)-2-methylmalate dehydratase large subunit: leuC (GSVR_38620); 3-isopropylmalate/(R)-2-methylmalate dehydratase small subunit: leuD (GSVR_38630).
3) 2-Methylmaleate => D-erythro-3-Methylmalate. 2-Methylmaleate + H2O <=> D-erythro-3-Methylmalate (R03898, EC 4.2.1.35). Catalysed by 3-isopropylmalate/(R)-2-methylmalate dehydratase large subunit: leuC; 3-isopropylmalate/(R)-2-methylmalate dehydratase small subunit: leuD.
4) D-erythro-3-Methylmalate => 2-Oxobutanoate. 2-Oxobutanoate + CO2 + NADH + H+ <=> D-erythro-3-Methylmalate + NAD+ (R00994, EC 1.1.1.85). Catalysed by 3-isopropylmalate dehydrogenase: leuB (GSVR_42070).

## Reaction sequence 17 (genes listed for only part of it)
1) D-Ribulose 5-phosphate + Formaldehyde <=> D-arabino-Hex-3-ulose 6-phosphate. Reaction R05338. No gene is listed for this step.
2) D-arabino-Hex-3-ulose 6-phosphate <=> D-Fructose 6-phosphate. Reaction R05339. No gene is listed for this step.
3) D-Fructose 6-phosphate <=> D-Fructose 1,6-bisphosphate. ATP + D-Fructose 6-phosphate <=> ADP + D-Fructose 1,6-bisphosphate (R00756, EC 2.7.1.11). Catalysed by 6-phosphofructokinase 1: pfkA_1 (GSVR_11960), pfkA_2 (GSVR_28090); ATP-dependent phosphofructokinase / diphosphate-dependent phosphofructokinase: pfk-1 (GSVR_12990).
4) D-Fructose 1,6-bisphosphate <=> D-Glyceraldehyde 3-phosphate. D-Fructose 1,6-bisphosphate <=> Glycerone phosphate + D-Glyceraldehyde 3-phosphate (R01068, EC 4.1.2.13). Catalysed by fructose-bisphosphate aldolase, class II: fbaA (GSVR_05700), fba (GSVR_11970).

## Further reactions
- N-Succinyl-2-L-amino-6-oxoheptanedioate => N-Succinyl-LL-2,6-diaminoheptanedioate. N-Succinyl-LL-2,6-diaminoheptanedioate + 2-Oxoglutarate <=> N-Succinyl-2-L-amino-6-oxoheptanedioate + L-Glutamate (R04475, EC 2.6.1.17). Catalysed by acetylornithine/N-succinyldiaminopimelate aminotransferase: argD.
- N-Acetyl-L-citrulline => L-Citrulline. N-Acetyl-L-citrulline + H2O <=> Acetate + L-Citrulline (R09107, EC 3.5.1.16). Catalysed by acetylornithine deacetylase: argE.
- L-Threonine => 2-Oxobutanoate. L-Threonine <=> 2-Oxobutanoate + Ammonia (R00996, EC 4.3.1.19). Catalysed by threonine dehydratase: tdcB (GSVR_43070).
- L-Methionine => S-Adenosyl-L-methionine. Orthophosphate + Diphosphate + S-Adenosyl-L-methionine <=> ATP + L-Methionine + H2O (R00177, EC 2.5.1.6). Catalysed by S-adenosylmethionine synthetase: metK (GSVR_42080).
- S-Adenosyl-L-homocysteine => S-Ribosyl-L-homocysteine. S-Adenosyl-L-homocysteine + H2O <=> S-Ribosyl-L-homocysteine + Adenine (R00194, EC 3.2.2.9). Catalysed by adenosylhomocysteine nucleosidase: GSVR_00410.
- L-Arginine => L-Ornithine + Urea. L-Arginine + H2O <=> L-Ornithine + Urea (R00551, EC 3.5.3.1). Catalysed by arginase: GSVR_41740.
- O-Phospho-L-homoserine => L-Threonine. O-Phospho-L-homoserine + H2O <=> L-Threonine + Orthophosphate (R01466, EC 4.2.3.1). Catalysed by threonine synthase: thrC (GSVR_18970).
- 3-Phospho-D-glycerate <=> 3-Phosphonooxypyruvate. 3-Phospho-D-glycerate + NAD+ <=> 3-Phosphonooxypyruvate + NADH + H+ (R01513, EC 1.1.1.95). Catalysed by D-3-phosphoglycerate dehydrogenase / 2-oxoglutarate reductase: serA (GSVR_24980).
- L-Arogenate => L-Phenylalanine. L-Arogenate <=> L-Phenylalanine + H2O + CO2 (R00691, EC 4.2.1.51). Catalysed by chorismate mutase / prephenate dehydratase: pheA.
- D-Ribose 5-phosphate => 5-Phospho-alpha-D-ribose 1-diphosphate. ATP + D-Ribose 5-phosphate <=> AMP + 5-Phospho-alpha-D-ribose 1-diphosphate (R01049, EC 2.7.6.1). Catalysed by ribose-phosphate pyrophosphokinase: prsA (GSVR_14470).
- Pyruvate => Oxaloacetate. ATP + Pyruvate + HCO3- <=> ADP + Orthophosphate + Oxaloacetate (R00344, EC 6.4.1.1). Catalysed by pyruvate carboxylase: pyc (GSVR_29890).
- 3-Methyl-2-oxobutanoic acid => alpha-Isopropylmalate. alpha-Isopropylmalate + CoA <=> Acetyl-CoA + 3-Methyl-2-oxobutanoic acid + H2O (R01213, EC 2.3.3.13). Catalysed by 2-isopropylmalate synthase: cimA (GSVR_25510), leuA_2 (GSVR_42140).
- alpha-Isopropylmalate => (2R,3S)-3-Isopropylmalate. (2R,3S)-3-Isopropylmalate <=> alpha-Isopropylmalate (R10170, EC 4.2.1.33). Catalysed by 3-isopropylmalate/(R)-2-methylmalate dehydratase large subunit: leuC; 3-isopropylmalate/(R)-2-methylmalate dehydratase small subunit: leuD.
- (2R,3S)-3-Isopropylmalate => 4-Methyl-2-oxopentanoate. (2R,3S)-3-Isopropylmalate + NAD+ <=> 4-Methyl-2-oxopentanoate + CO2 + NADH + H+ (R10052, EC 1.1.1.85). Catalysed by 3-isopropylmalate dehydrogenase: leuB.
- L-Aspartate <=> Oxaloacetate. L-Aspartate + 2-Oxoglutarate <=> Oxaloacetate + L-Glutamate (R00355, EC 2.6.1.1). Catalysed by aspartate aminotransferase: GSVR_14550.
- L-Glutamate => L-Glutamine. ATP + L-Glutamate + Ammonia <=> ADP + Orthophosphate + L-Glutamine (R00253, EC 6.3.1.2). Catalysed by glutamine synthetase: glnA (GSVR_22920).
- L-Threonine <=> Glycine. L-Threonine <=> Glycine + Acetaldehyde (R00751, EC 4.1.2.48). Catalysed by threonine aldolase: ltaA (GSVR_11600), ltaE (GSVR_41870).
- Glycine <=> L-Serine. 5,10-Methylenetetrahydrofolate + Glycine + H2O <=> Tetrahydrofolate + L-Serine (R00945, EC 2.1.2.1). Catalysed by glycine hydroxymethyltransferase: glyA (GSVR_22280).
- L-Serine => Pyruvate. L-Serine <=> Pyruvate + Ammonia (R00220, EC 4.3.1.19). Catalysed by threonine dehydratase: tdcB.
- (S)-1-Pyrroline-5-carboxylate => L-Proline. L-Proline + NAD+ <=> (S)-1-Pyrroline-5-carboxylate + NADH + H+ (R01248, EC 1.5.1.2). Catalysed by pyrroline-5-carboxylate reductase: proC.
- O-Phospho-L-serine => L-Cysteine. O-Phospho-L-serine + Hydrogen sulfide <=> L-Cysteine + Orthophosphate (R07274, EC 2.5.1.47). Catalysed by cysteine synthase: GSVR_16910, GSVR_24660.
- L-Histidinol => L-Histidine. L-Histidinol + 2 NAD+ + H2O <=> L-Histidine + 2 NADH + 2 H+ (R01158, EC 1.1.1.23). Catalysed by histidinol dehydrogenase: hisD.
- L-Leucine <=> 4-Methyl-2-oxopentanoate. L-Leucine + 2-Oxoglutarate <=> 4-Methyl-2-oxopentanoate + L-Glutamate (R01090, EC 2.6.1.42). Catalysed by branched-chain amino acid aminotransferase: ilvE.

This pathway is Biosynthesis of amino acids - Geobacter sp. SVR.
KEGG pathway gev01230
Class: Pathway map

This map presents a modular architecture of the biosynthesis pathways of twenty amino acids, which may be viewed as consisting of the core part and its extensions. The core part is the KEGG module for conversion of three-carbon compounds from glyceraldehyde-3P to pyruvate, together with the pathways around serine and glycine. This KEGG module is the most conserved one in the KEGG MODULE database and is found in almost all the completely sequenced genomes. The extensions are the pathways containing the reaction modules RM001, RM033, RM032, and RM002 for biosynthesis of branched-chain amino acids (left) and basic amino acids (bottom), and the pathways for biosynthesis of histidine and aromatic amino acids (top right). It is interesting to note that the so-called essential amino acids that cannot be synthesized in human and other organisms generally appear in these extensions. Furthermore, the bottom extension of basic amino acids appears to be most divergent containing multiple pathways for lysine biosynthesis and multiple gene sets for arginine biosynthesis.

## Modules complete in this genome
- Lysine biosynthesis, DAP aminotransferase pathway, aspartate => lysine (M00527)
- Valine/isoleucine biosynthesis, pyruvate => valine / 2-oxobutanoate => isoleucine (M00019)
- Cysteine biosynthesis, serine => cysteine (M00021)
- Shikimate pathway, phosphoenolpyruvate + erythrose-4P => chorismate (M00022)
- Tryptophan biosynthesis, chorismate => tryptophan (M00023)
- Ornithine biosynthesis, glutamate => ornithine (M00028)
- Citrate cycle, first carbon oxidation, oxaloacetate => 2-oxoglutarate (M00010)
- Glycolysis, core module involving three-carbon compounds (M00002)
- PRPP biosynthesis, ribose-5P => PRPP (M00005)
- Pentose phosphate pathway, non-oxidative phase, fructose-6P => ribose-5P (M00007)
- Proline biosynthesis, glutamate => proline (M00015)
- Isoleucine biosynthesis, threonine => 2-oxobutanoate => isoleucine (M00570)
- Leucine biosynthesis, 2-oxoisovalerate => 2-oxoisocaproate (M00432)
- Arginine biosynthesis, ornithine => arginine (M00844)
